Organism: Homo sapiens
Category: Metabolite Pathway / Metabolic

Summary:
A triglyceride (TG, triacylglycerol, TAG, or triacylglyceride) is an ester derived from glycerol and three fatty acids. Triglycerides are the main constituents of body fat in humans and other animals, as well as vegetable fat. They are also present in the blood to enable the bidirectional transference of adipose fat and blood glucose from the liver, and are a major component of human skin oils. (Wikipedia) De novo biosynthesis of triglycerides is also known as the phosphatidic acid pathway, and it is mainly associated with the liver and adipose tissue. All membrane-localized enzymes are coloured dark green in the image. First, dihydroxyacetone phosphate (or glycerone phosphate) from glycolysis is used by the cytosolic enzyme glycerol-3-phosphate dehydrogenase [NAD(+)] to synthesize sn-glycerol 3-phosphate. Second, the mitochondrial outer membrane enzyme glycerol-3-phosphate acyltransferase esterifies an acyl-group to the sn-1 position of sn-glycerol 3-phosphate to form 1-acyl-sn-glycerol 3-phosphate (lysophosphatidic acid or LPA). The next three steps are localized to the endoplasmic reticulum membrane. The enzyme 1-acyl-sn-glycerol-3-phosphate acyltransferase converts LPA into phosphatidic acid (1,2-diacyl-sn-glycerol 3-phosphate) by esterifying an acyl-group to the sn-2 position of the glycerol backbone. Next, magnesium-dependent phosphatidate phosphatase catalyzes the conversion of phosphatidic acid into diacylglycerol. Last, the enzyme diacylglycerol O-acyltransferase synthesizes triacylglycerol from diacylglycerol and a fatty acyl-CoA.

Reactions and transport:
1. NADH + Dihydroxyacetone phosphate + Hydrogen Ion => NAD + Glycerol 3-phosphate; enzyme: Glycerol-3-phosphate dehydrogenase [NAD(+)], cytoplasmic (GPD1)
2. Isotetracosanoyl-CoA + Glycerol 3-phosphate => Coenzyme A + LPA(i-24:0/0:0); enzyme: Glycerol-3-phosphate acyltransferase 1, mitochondrial (GPAM)
3. LPA(i-24:0/0:0) + Octanoyl-CoA => Coenzyme A + PA(i-24:0/8:0); enzyme: 1-acyl-sn-glycerol-3-phosphate acyltransferase alpha (AGPAT1)
4. Water + PA(i-24:0/8:0) => DG(i-24:0/8:0/0:0) + Phosphate; enzyme: Phosphatidate phosphatase LPIN1 (LPIN1)
5. DG(i-24:0/8:0/0:0) + Isoheptadecanoyl-CoA => Coenzyme A + TG(i-24:0/8:0/i-17:0); enzyme: Diacylglycerol O-acyltransferase 1 (DGAT1)

Linked pathways:
Glycolysis via Dihydroxyacetone phosphate

Proteins:
Glycerol-3-phosphate acyltransferase 1, mitochondrial (GPAM, Q9HCL2); Glycerol-3-phosphate dehydrogenase [NAD(+)], cytoplasmic (GPD1, P21695); 1-acyl-sn-glycerol-3-phosphate acyltransferase alpha (AGPAT1, Q99943); Diacylglycerol O-acyltransferase 1 (DGAT1, O75907); Phosphatidate phosphatase LPIN1 (LPIN1, Q14693)

Metabolites:
Coenzyme A; DG(i-24:0/8:0/0:0); Dihydroxyacetone phosphate; Glycerol 3-phosphate; Hydrogen Ion; Isoheptadecanoyl-CoA; Isotetracosanoyl-CoA; LPA(i-24:0/0:0); NAD; NADH; Octanoyl-CoA; PA(i-24:0/8:0); Phosphate; TG(i-24:0/8:0/i-17:0); Water

References:
PMID 18238778, PMID 21873652, PMID 16214399, PMID 8944226, PMID 24549054, PMID 7772607, PMID 14702039, PMID 17974005

Pathway: De Novo Triacylglycerol Biosynthesis TG(i-24:0/8:0/i-17:0) (SMP0042821, PW043725)